# Biosynthesis of amino acids - Neisseria sicca
KEGG pathway nsc01230
Organism: Neisseria sicca (Prokaryotes > Bacteria > Betaproteobacteria > Neisseria)
Genes are placed on KEGG's reference pathway by orthology. The organism may not use every step.
Class: Pathway map

Valine/isoleucine biosynthesis, pyruvate => valine / 2-oxobutanoate => isoleucine (module M00019, complete in this genome)
Step 1: Pyruvate => (S)-2-Acetolactate. (S)-2-Acetolactate + CO2 <=> 2 Pyruvate (R00226, EC 2.2.1.6). Catalysed by acetolactate synthase I/II/III large subunit: ilvB (J7445_08255); acetolactate synthase I/III small subunit: ilvN (J7445_08260).
Step 2: (S)-2-Acetolactate <=> 3-Hydroxy-3-methyl-2-oxobutanoic acid (R05071, EC 1.1.1.86). Catalysed by ketol-acid reductoisomerase: ilvC (J7445_08270).
Step 3: 3-Hydroxy-3-methyl-2-oxobutanoic acid => (R)-2,3-Dihydroxy-3-methylbutanoate. (R)-2,3-Dihydroxy-3-methylbutanoate + NADP+ <=> 3-Hydroxy-3-methyl-2-oxobutanoic acid + NADPH + H+ (R04440, EC 1.1.1.86). Catalysed by ketol-acid reductoisomerase: ilvC.
- Alternative to steps 2-3: (S)-2-Acetolactate => (R)-2,3-Dihydroxy-3-methylbutanoate. (R)-2,3-Dihydroxy-3-methylbutanoate + NADP+ <=> (S)-2-Acetolactate + NADPH + H+ (R04439, EC 1.1.1.86). Catalysed by ketol-acid reductoisomerase: ilvC.
Step 4: (R)-2,3-Dihydroxy-3-methylbutanoate => 3-Methyl-2-oxobutanoic acid. (R)-2,3-Dihydroxy-3-methylbutanoate <=> 3-Methyl-2-oxobutanoic acid + H2O (R04441, EC 4.2.1.9). Catalysed by dihydroxy-acid dehydratase: ilvD (J7445_04280).
Step 5: 3-Methyl-2-oxobutanoic acid <=> L-Valine. L-Valine + 2-Oxoglutarate <=> 3-Methyl-2-oxobutanoic acid + L-Glutamate (R01214, EC 2.6.1.42). Catalysed by branched-chain amino acid aminotransferase: ilvE (J7445_00535).
Step 6: New starting compound: 2-Oxobutanoate => (S)-2-Aceto-2-hydroxybutanoate. Pyruvate + 2-Oxobutanoate <=> (S)-2-Aceto-2-hydroxybutanoate + CO2 (R08648, EC 2.2.1.6). Catalysed by acetolactate synthase I/II/III large subunit: ilvB; acetolactate synthase I/III small subunit: ilvN.
Step 7: (S)-2-Aceto-2-hydroxybutanoate <=> (R)-3-Hydroxy-3-methyl-2-oxopentanoate (R05069, EC 1.1.1.86). Catalysed by ketol-acid reductoisomerase: ilvC.
Step 8: (R)-3-Hydroxy-3-methyl-2-oxopentanoate => (R)-2,3-Dihydroxy-3-methylpentanoate. (R)-2,3-Dihydroxy-3-methylpentanoate + NADP+ <=> (R)-3-Hydroxy-3-methyl-2-oxopentanoate + NADPH + H+ (R05068, EC 1.1.1.86). Catalysed by ketol-acid reductoisomerase: ilvC.
Step 9: (R)-2,3-Dihydroxy-3-methylpentanoate => (S)-3-Methyl-2-oxopentanoic acid. (R)-2,3-Dihydroxy-3-methylpentanoate <=> (S)-3-Methyl-2-oxopentanoic acid + H2O (R05070, EC 4.2.1.9). Catalysed by dihydroxy-acid dehydratase: ilvD.
Step 10: (S)-3-Methyl-2-oxopentanoic acid <=> L-Isoleucine. L-Isoleucine + 2-Oxoglutarate <=> (S)-3-Methyl-2-oxopentanoic acid + L-Glutamate (R02199, EC 2.6.1.42). Catalysed by branched-chain amino acid aminotransferase: ilvE.

Lysine biosynthesis, succinyl-DAP pathway, aspartate => lysine (module M00016, complete in this genome)
Step 1: L-Aspartate => 4-Phospho-L-aspartate. ATP + L-Aspartate <=> ADP + 4-Phospho-L-aspartate (R00480, EC 2.7.2.4). Catalysed by aspartate kinase: J7445_06225.
Step 2: 4-Phospho-L-aspartate => L-Aspartate 4-semialdehyde. L-Aspartate 4-semialdehyde + Orthophosphate + NADP+ <=> 4-Phospho-L-aspartate + NADPH + H+ (R02291, EC 1.2.1.11). Catalysed by aspartate-semialdehyde dehydrogenase: asd (J7445_12035).
Step 3: L-Aspartate 4-semialdehyde => (2S,4S)-4-Hydroxy-2,3,4,5-tetrahydrodipicolinate. L-Aspartate 4-semialdehyde + Pyruvate <=> (2S,4S)-4-Hydroxy-2,3,4,5-tetrahydrodipicolinate + H2O (R10147, EC 4.3.3.7). Catalysed by 4-hydroxy-tetrahydrodipicolinate synthase: J7445_06560.
Step 4: (2S,4S)-4-Hydroxy-2,3,4,5-tetrahydrodipicolinate => 2,3,4,5-Tetrahydrodipicolinate. 2,3,4,5-Tetrahydrodipicolinate + NAD+ + H2O <=> (2S,4S)-4-Hydroxy-2,3,4,5-tetrahydrodipicolinate + NADH + H+ (R04198, EC 1.17.1.8). Catalysed by 4-hydroxy-tetrahydrodipicolinate reductase: dapB (J7445_09615). Alternatively: 2,3,4,5-Tetrahydrodipicolinate + NADP+ + H2O <=> (2S,4S)-4-Hydroxy-2,3,4,5-tetrahydrodipicolinate + NADPH + H+ (R04199, EC 1.17.1.8). Catalysed by 4-hydroxy-tetrahydrodipicolinate reductase: dapB.
Step 5: 2,3,4,5-Tetrahydrodipicolinate => N-Succinyl-2-L-amino-6-oxoheptanedioate. Succinyl-CoA + 2,3,4,5-Tetrahydrodipicolinate + H2O <=> CoA + N-Succinyl-2-L-amino-6-oxoheptanedioate (R04365, EC 2.3.1.117). Catalysed by 2,3,4,5-tetrahydropyridine-2,6-dicarboxylate N-succinyltransferase: dapD (J7445_11810).
Step 6: N-Succinyl-2-L-amino-6-oxoheptanedioate => N-Succinyl-LL-2,6-diaminoheptanedioate. N-Succinyl-LL-2,6-diaminoheptanedioate + 2-Oxoglutarate <=> N-Succinyl-2-L-amino-6-oxoheptanedioate + L-Glutamate (R04475, EC 2.6.1.17). Catalysed by acetylornithine/N-succinyldiaminopimelate aminotransferase: J7445_05745; N-succinyldiaminopimelate aminotransferase: J7445_02335.
Step 7: N-Succinyl-LL-2,6-diaminoheptanedioate => LL-2,6-Diaminoheptanedioate. N-Succinyl-LL-2,6-diaminoheptanedioate + H2O <=> Succinate + LL-2,6-Diaminoheptanedioate (R02734, EC 3.5.1.18). Catalysed by succinyl-diaminopimelate desuccinylase: dapE (J7445_02240).
Step 8: LL-2,6-Diaminoheptanedioate <=> meso-2,6-Diaminoheptanedioate (R02735, EC 5.1.1.7). Catalysed by diaminopimelate epimerase: dapF (J7445_01930).
Step 9: meso-2,6-Diaminoheptanedioate => L-Lysine. meso-2,6-Diaminoheptanedioate <=> L-Lysine + CO2 (R00451, EC 4.1.1.20). Catalysed by diaminopimelate decarboxylase: lysA (J7445_01515).

Shikimate pathway, phosphoenolpyruvate + erythrose-4P => chorismate (module M00022, complete in this genome)
Step 1: Phosphoenolpyruvate + D-Erythrose 4-phosphate => 2-Dehydro-3-deoxy-D-arabino-heptonate 7-phosphate. Phosphoenolpyruvate + D-Erythrose 4-phosphate + H2O <=> 2-Dehydro-3-deoxy-D-arabino-heptonate 7-phosphate + Orthophosphate (R01826, EC 2.5.1.54). Catalysed by 3-deoxy-7-phosphoheptulonate synthase: aroG (J7445_00175); 3-deoxy-7-phosphoheptulonate synthase: J7445_01575.
Step 2: 2-Dehydro-3-deoxy-D-arabino-heptonate 7-phosphate => 3-Dehydroquinate. 2-Dehydro-3-deoxy-D-arabino-heptonate 7-phosphate <=> 3-Dehydroquinate + Orthophosphate (R03083, EC 4.2.3.4). Catalysed by 3-dehydroquinate synthase: aroB (J7445_11795).
Step 3: 3-Dehydroquinate => 3-Dehydroshikimate. 3-Dehydroquinate <=> 3-Dehydroshikimate + H2O (R03084, EC 4.2.1.10). Catalysed by 3-dehydroquinate dehydratase I: J7445_05560.
Step 4: 3-Dehydroshikimate => Shikimate. Shikimate + NADP+ <=> 3-Dehydroshikimate + NADPH + H+ (R02413, EC 1.1.1.25). Catalysed by shikimate dehydrogenase: aroE (J7445_01015).
Step 5: Shikimate => Shikimate 3-phosphate. ATP + Shikimate <=> ADP + Shikimate 3-phosphate (R02412, EC 2.7.1.71). Catalysed by shikimate kinase: J7445_11655.
Step 6: Shikimate 3-phosphate => 5-O-(1-Carboxyvinyl)-3-phosphoshikimate. Phosphoenolpyruvate + Shikimate 3-phosphate <=> Orthophosphate + 5-O-(1-Carboxyvinyl)-3-phosphoshikimate (R03460, EC 2.5.1.19). Catalysed by 3-phosphoshikimate 1-carboxyvinyltransferase: aroA (J7445_04595).
Step 7: 5-O-(1-Carboxyvinyl)-3-phosphoshikimate => Chorismate. 5-O-(1-Carboxyvinyl)-3-phosphoshikimate <=> Chorismate + Orthophosphate (R01714, EC 4.2.3.5). Catalysed by chorismate synthase: aroC (J7445_06765).

Histidine biosynthesis, PRPP => histidine (module M00026, complete in this genome)
Step 1: 5-Phospho-alpha-D-ribose 1-diphosphate => 1-(5-Phospho-D-ribosyl)-ATP. 1-(5-Phospho-D-ribosyl)-ATP + Diphosphate <=> ATP + 5-Phospho-alpha-D-ribose 1-diphosphate (R01071, EC 2.4.2.17). Catalysed by ATP phosphoribosyltransferase: J7445_01655.
Step 2: 1-(5-Phospho-D-ribosyl)-ATP => Phosphoribosyl-AMP. 1-(5-Phospho-D-ribosyl)-ATP + H2O <=> Phosphoribosyl-AMP + Diphosphate (R04035, EC 3.6.1.31). Catalysed by phosphoribosyl-ATP pyrophosphohydrolase: J7445_07055.
Step 3: Phosphoribosyl-AMP => 5-(5-Phospho-D-ribosylaminoformimino)-1-(5-phosphoribosyl)-imidazole-4-carboxamide. Phosphoribosyl-AMP + H2O <=> 5-(5-Phospho-D-ribosylaminoformimino)-1-(5-phosphoribosyl)-imidazole-4-carboxamide (R04037, EC 3.5.4.19). Catalysed by phosphoribosyl-AMP cyclohydrolase: hisI (J7445_07060).
Step 4: 5-(5-Phospho-D-ribosylaminoformimino)-1-(5-phosphoribosyl)-imidazole-4-carboxamide <=> N-(5'-Phospho-D-1'-ribulosylformimino)-5-amino-1-(5''-phospho-D-ribosyl)-4-imidazolecarboxamide (R04640, EC 5.3.1.16). Catalysed by phosphoribosylformimino-5-aminoimidazole carboxamide ribotide isomerase: hisA (J7445_07075).
Step 5: N-(5'-Phospho-D-1'-ribulosylformimino)-5-amino-1-(5''-phospho-D-ribosyl)-4-imidazolecarboxamide => D-erythro-1-(Imidazol-4-yl)glycerol 3-phosphate. N-(5'-Phospho-D-1'-ribulosylformimino)-5-amino-1-(5''-phospho-D-ribosyl)-4-imidazolecarboxamide + L-Glutamine <=> D-erythro-1-(Imidazol-4-yl)glycerol 3-phosphate + 1-(5'-Phosphoribosyl)-5-amino-4-imidazolecarboxamide + L-Glutamate (R04558, EC 4.3.2.10). Catalysed by imidazole glycerol-phosphate synthase subunit HisF: hisF (J7445_07065); imidazole glycerol-phosphate synthase subunit HisH: hisH (J7445_07080).
Step 6: D-erythro-1-(Imidazol-4-yl)glycerol 3-phosphate => 3-(Imidazol-4-yl)-2-oxopropyl phosphate. D-erythro-1-(Imidazol-4-yl)glycerol 3-phosphate <=> 3-(Imidazol-4-yl)-2-oxopropyl phosphate + H2O (R03457, EC 4.2.1.19). Catalysed by imidazoleglycerol-phosphate dehydratase: hisB (J7445_08175).
Step 7: 3-(Imidazol-4-yl)-2-oxopropyl phosphate => L-Histidinol phosphate. L-Histidinol phosphate + 2-Oxoglutarate <=> 3-(Imidazol-4-yl)-2-oxopropyl phosphate + L-Glutamate (R03243, EC 2.6.1.9). Catalysed by histidinol-phosphate aminotransferase: J7445_08180.
Step 8: L-Histidinol phosphate => L-Histidinol. Reaction R03013. No gene is listed for this step.
Step 9: L-Histidinol => L-Histidinal. L-Histidinol + NAD+ <=> L-Histidinal + NADH + H+ (R03012, EC 1.1.1.23). Catalysed by histidinol dehydrogenase: hisD (J7445_01665).
Step 10: L-Histidinal => L-Histidine. L-Histidinal + H2O + NAD+ <=> L-Histidine + NADH + H+ (R01163, EC 1.1.1.23). Catalysed by histidinol dehydrogenase: hisD.

Tryptophan biosynthesis, chorismate => tryptophan (module M00023, complete in this genome)
Step 1: Chorismate => Anthranilate. Chorismate + Ammonia <=> Anthranilate + Pyruvate + H2O (R00985, EC 4.1.3.27). Catalysed by anthranilate synthase component I: J7445_04590; anthranilate synthase component II: J7445_03265. Alternatively: Chorismate + L-Glutamine <=> Anthranilate + Pyruvate + L-Glutamate (R00986, EC 4.1.3.27). Catalysed by anthranilate synthase component I: J7445_04590; anthranilate synthase component II: J7445_03265.
Step 2: Anthranilate => N-(5-Phospho-D-ribosyl)anthranilate. N-(5-Phospho-D-ribosyl)anthranilate + Diphosphate <=> Anthranilate + 5-Phospho-alpha-D-ribose 1-diphosphate (R01073, EC 2.4.2.18). Catalysed by anthranilate phosphoribosyltransferase: trpD (J7445_03270).
Step 3: N-(5-Phospho-D-ribosyl)anthranilate <=> 1-(2-Carboxyphenylamino)-1-deoxy-D-ribulose 5-phosphate (R03509, EC 5.3.1.24). Catalysed by phosphoribosylanthranilate isomerase: J7445_00925.
Step 4: 1-(2-Carboxyphenylamino)-1-deoxy-D-ribulose 5-phosphate => Indoleglycerol phosphate. 1-(2-Carboxyphenylamino)-1-deoxy-D-ribulose 5-phosphate <=> Indoleglycerol phosphate + CO2 + H2O (R03508, EC 4.1.1.48). Catalysed by indole-3-glycerol phosphate synthase: trpC (J7445_09660).
Step 5: Indoleglycerol phosphate => L-Tryptophan. L-Serine + Indoleglycerol phosphate <=> L-Tryptophan + D-Glyceraldehyde 3-phosphate + H2O (R02722, EC 4.2.1.20). Catalysed by tryptophan synthase alpha chain: trpA (J7445_06715); tryptophan synthase beta chain: trpB (J7445_07465).

Glycolysis, core module involving three-carbon compounds (module M00002, complete in this genome)
Step 1: Glycerone phosphate <=> D-Glyceraldehyde 3-phosphate. D-Glyceraldehyde 3-phosphate <=> Glycerone phosphate (R01015, EC 5.3.1.1). Catalysed by triosephosphate isomerase (TIM): J7445_09050.
Step 2: D-Glyceraldehyde 3-phosphate <=> 3-Phospho-D-glyceroyl phosphate. D-Glyceraldehyde 3-phosphate + Orthophosphate + NAD+ <=> 3-Phospho-D-glyceroyl phosphate + NADH + H+ (R01061, EC 1.2.1.12). Catalysed by glyceraldehyde 3-phosphate dehydrogenase (phosphorylating): gap (J7445_01565), gap (J7445_10165).
Step 3: 3-Phospho-D-glyceroyl phosphate <=> 3-Phospho-D-glycerate. ATP + 3-Phospho-D-glycerate <=> ADP + 3-Phospho-D-glyceroyl phosphate (R01512, EC 2.7.2.3). Catalysed by phosphoglycerate kinase: J7445_10495.
Step 4: 3-Phospho-D-glycerate <=> 2-Phospho-D-glycerate. 2-Phospho-D-glycerate <=> 3-Phospho-D-glycerate (R01518, EC 5.4.2.11). Catalysed by 2,3-bisphosphoglycerate-dependent phosphoglycerate mutase: J7445_07605.
Step 5: 2-Phospho-D-glycerate <=> Phosphoenolpyruvate. 2-Phospho-D-glycerate <=> Phosphoenolpyruvate + H2O (R00658, EC 4.2.1.11). Catalysed by enolase 1/2/3: eno (J7445_03505).
Step 6: Phosphoenolpyruvate => Pyruvate. ATP + Pyruvate <=> ADP + Phosphoenolpyruvate (R00200, EC 2.7.1.40). Catalysed by pyruvate kinase: pyk (J7445_10800).

Threonine biosynthesis, aspartate => homoserine => threonine (module M00018, complete in this genome)
Step 1: L-Aspartate => 4-Phospho-L-aspartate. Reaction R00480 (J7445_06225), as in step 1 of module M00016.
Step 2: 4-Phospho-L-aspartate => L-Aspartate 4-semialdehyde. Reaction R02291 (asd), as in step 2 of module M00016.
Step 3: L-Aspartate 4-semialdehyde => L-Homoserine. L-Homoserine + NAD+ <=> L-Aspartate 4-semialdehyde + NADH + H+ (R01773, EC 1.1.1.3). Catalysed by homoserine dehydrogenase: J7445_02580. Alternatively: L-Homoserine + NADP+ <=> L-Aspartate 4-semialdehyde + NADPH + H+ (R01775, EC 1.1.1.3). Catalysed by homoserine dehydrogenase: J7445_02580.
Step 4: L-Homoserine => O-Phospho-L-homoserine. ATP + L-Homoserine <=> ADP + O-Phospho-L-homoserine (R01771, EC 2.7.1.39). Catalysed by homoserine kinase type II: thrB (J7445_01450).
Step 5: O-Phospho-L-homoserine => L-Threonine. O-Phospho-L-homoserine + H2O <=> L-Threonine + Orthophosphate (R01466, EC 4.2.3.1). Catalysed by threonine synthase: J7445_02640.

Ornithine biosynthesis, glutamate => ornithine (module M00028, complete in this genome)
Step 1: L-Glutamate => N-Acetyl-L-glutamate. Acetyl-CoA + L-Glutamate <=> CoA + N-Acetyl-L-glutamate (R00259, EC 2.3.1.1). Catalysed by glutamate N-acetyltransferase / amino-acid N-acetyltransferase: argJ (J7445_09495); amino-acid N-acetyltransferase: argA (J7445_11185).
Step 2: N-Acetyl-L-glutamate => N-Acetyl-L-glutamate 5-phosphate. ATP + N-Acetyl-L-glutamate <=> ADP + N-Acetyl-L-glutamate 5-phosphate (R02649, EC 2.7.2.8). Catalysed by acetylglutamate kinase: argB (J7445_03040).
Step 3: N-Acetyl-L-glutamate 5-phosphate => N-Acetyl-L-glutamate 5-semialdehyde. N-Acetyl-L-glutamate 5-semialdehyde + Orthophosphate + NADP+ <=> N-Acetyl-L-glutamate 5-phosphate + NADPH + H+ (R03443, EC 1.2.1.38). Catalysed by N-acetyl-gamma-glutamyl-phosphate reductase: J7445_11790.
Step 4: N-Acetyl-L-glutamate 5-semialdehyde => N-Acetylornithine. N-Acetylornithine + 2-Oxoglutarate <=> N-Acetyl-L-glutamate 5-semialdehyde + L-Glutamate (R02283, EC 2.6.1.11). Catalysed by acetylornithine/N-succinyldiaminopimelate aminotransferase: J7445_05745.
Step 5: N-Acetylornithine => L-Ornithine. N-Acetylornithine + L-Glutamate <=> L-Ornithine + N-Acetyl-L-glutamate (R02282, EC 2.3.1.35). Catalysed by glutamate N-acetyltransferase / amino-acid N-acetyltransferase: argJ.

Pentose phosphate pathway, non-oxidative phase, fructose-6P => ribose-5P (module M00007, complete in this genome)
Step 1: D-Fructose 6-phosphate + D-Glyceraldehyde 3-phosphate <=> D-Erythrose 4-phosphate + D-Xylulose 5-phosphate (R01067, EC 2.2.1.1). Catalysed by transketolase: tkt (J7445_05975).
Step 2: D-Erythrose 4-phosphate + D-Fructose 6-phosphate <=> Sedoheptulose 7-phosphate + D-Glyceraldehyde 3-phosphate. Sedoheptulose 7-phosphate + D-Glyceraldehyde 3-phosphate <=> D-Erythrose 4-phosphate + D-Fructose 6-phosphate (R08575, EC 2.2.1.2). Catalysed by transaldolase: tal (J7445_01820).
Step 3: Sedoheptulose 7-phosphate + D-Glyceraldehyde 3-phosphate <=> D-Ribose 5-phosphate + D-Xylulose 5-phosphate (R01641, EC 2.2.1.1). Catalysed by transketolase: tkt.
Step 4: D-Xylulose 5-phosphate <=> D-Ribulose 5-phosphate. D-Ribulose 5-phosphate <=> D-Xylulose 5-phosphate (R01529, EC 5.1.3.1). Catalysed by ribulose-phosphate 3-epimerase: rpe (J7445_04530).
Step 5: D-Ribulose 5-phosphate <=> D-Ribose 5-phosphate. D-Ribose 5-phosphate <=> D-Ribulose 5-phosphate (R01056, EC 5.3.1.6). Catalysed by ribose 5-phosphate isomerase A: rpiA (J7445_04270); ribose 5-phosphate isomerase B: J7445_09550.

Phenylalanine biosynthesis, chorismate => phenylpyruvate => phenylalanine (module M00024, complete in this genome)
Step 1: Chorismate <=> Prephenate (R01715, EC 5.4.99.5). Catalysed by chorismate mutase / prephenate dehydratase: pheA (J7445_07175).
Step 2: Prephenate => Phenylpyruvate. Prephenate <=> Phenylpyruvate + H2O + CO2 (R01373, EC 4.2.1.51). Catalysed by chorismate mutase / prephenate dehydratase: pheA.
Step 3: Phenylpyruvate => L-Phenylalanine. L-Phenylalanine + 2-Oxoglutarate <=> Phenylpyruvate + L-Glutamate (R00694, EC 2.6.1.1, 2.6.1.57, 2.6.1.9). Catalysed by aspartate aminotransferase: J7445_08770; histidinol-phosphate aminotransferase: J7445_08180; aromatic-amino-acid transaminase: J7445_08025.

Tyrosine biosynthesis, chorismate => HPP => tyrosine (module M00025, complete in this genome)
Step 1: Chorismate => Prephenate. Reaction R01715 (pheA), as in step 1 of module M00024.
Step 2: Prephenate => 3-(4-Hydroxyphenyl)pyruvate. Prephenate + NAD+ <=> 3-(4-Hydroxyphenyl)pyruvate + CO2 + NADH + H+ (R01728, EC 1.3.1.12). Catalysed by prephenate dehydrogenase: J7445_00570.
Step 3: 3-(4-Hydroxyphenyl)pyruvate => L-Tyrosine. L-Tyrosine + 2-Oxoglutarate <=> 3-(4-Hydroxyphenyl)pyruvate + L-Glutamate (R00734, EC 2.6.1.1, 2.6.1.57, 2.6.1.9). Catalysed by aspartate aminotransferase: J7445_08770; histidinol-phosphate aminotransferase: J7445_08180; aromatic-amino-acid transaminase: J7445_08025.

Citrate cycle, first carbon oxidation, oxaloacetate => 2-oxoglutarate (module M00010, complete in this genome)
Step 1: Oxaloacetate + Acetyl-CoA => Citrate. Citrate + CoA <=> Acetyl-CoA + H2O + Oxaloacetate (R00351, EC 2.3.3.1, 2.3.3.5). Catalysed by citrate synthase: gltA (J7445_01985); 2-methylcitrate synthase: prpC (J7445_08620).
Step 2: Citrate => Isocitrate. Citrate <=> cis-Aconitate + H2O (R01325, EC 4.2.1.3). Catalysed by aconitate hydratase 2 / 2-methylisocitrate dehydratase: acnB (J7445_01580). Then: Isocitrate <=> cis-Aconitate + H2O (R01900, EC 4.2.1.3). Catalysed by aconitate hydratase 2 / 2-methylisocitrate dehydratase: acnB. Alternatively: Citrate <=> Isocitrate (R01324, EC 4.2.1.3). Catalysed by aconitate hydratase 2 / 2-methylisocitrate dehydratase: acnB.
Step 3: Isocitrate => 2-Oxoglutarate. Isocitrate + NADP+ <=> Oxalosuccinate + NADPH + H+ (R01899, EC 1.1.1.42). Catalysed by isocitrate dehydrogenase: J7445_01400. Then: Oxalosuccinate <=> 2-Oxoglutarate + CO2 (R00268, EC 1.1.1.42). Catalysed by isocitrate dehydrogenase: J7445_01400. Alternatively: Isocitrate + NADP+ <=> 2-Oxoglutarate + CO2 + NADPH + H+ (R00267, EC 1.1.1.42). Catalysed by isocitrate dehydrogenase: J7445_01400.

Proline biosynthesis, glutamate => proline (module M00015, complete in this genome)
Step 1: L-Glutamate => L-Glutamyl 5-phosphate. ATP + L-Glutamate <=> ADP + L-Glutamyl 5-phosphate (R00239, EC 2.7.2.11). Catalysed by glutamate 5-kinase: J7445_09830.
Step 2: L-Glutamyl 5-phosphate => L-Glutamate 5-semialdehyde. L-Glutamate 5-semialdehyde + Orthophosphate + NADP+ <=> L-Glutamyl 5-phosphate + NADPH + H+ (R03313, EC 1.2.1.41). Catalysed by glutamate-5-semialdehyde dehydrogenase: J7445_06440.
Step 3: L-Glutamate 5-semialdehyde => (S)-1-Pyrroline-5-carboxylate. L-Glutamate 5-semialdehyde <=> (S)-1-Pyrroline-5-carboxylate + H2O (R03314). Non-enzymatic.
Step 4: (S)-1-Pyrroline-5-carboxylate => L-Proline. L-Proline + NADP+ <=> (S)-1-Pyrroline-5-carboxylate + NADPH + H+ (R01251, EC 1.5.1.2). Catalysed by pyrroline-5-carboxylate reductase: J7445_10690.

Arginine biosynthesis, ornithine => arginine (module M00844, complete in this genome)
Step 1: Carbamoyl phosphate + L-Ornithine => L-Citrulline. Carbamoyl phosphate + L-Ornithine <=> Orthophosphate + L-Citrulline (R01398, EC 2.1.3.3). Catalysed by ornithine carbamoyltransferase: J7445_02260.
Step 2: L-Citrulline + L-Aspartate => N-(L-Arginino)succinate. ATP + L-Citrulline + L-Aspartate <=> AMP + Diphosphate + N-(L-Arginino)succinate (R01954, EC 6.3.4.5). Catalysed by argininosuccinate synthase: argG (J7445_11290).
Step 3: N-(L-Arginino)succinate => L-Arginine + Fumarate. N-(L-Arginino)succinate <=> Fumarate + L-Arginine (R01086, EC 4.3.2.1). Catalysed by argininosuccinate lyase: argH (J7445_06190).

Cysteine biosynthesis, serine => cysteine (module M00021, complete in this genome)
Step 1: L-Serine => O-Acetyl-L-serine. L-Serine + Acetyl-CoA <=> O-Acetyl-L-serine + CoA (R00586, EC 2.3.1.30). Catalysed by serine O-acetyltransferase: cysE (J7445_08320).
Step 2: O-Acetyl-L-serine + Hydrogen sulfide => L-Cysteine. O-Acetyl-L-serine + Hydrogen sulfide <=> L-Cysteine + Acetate (R00897, EC 2.5.1.47). Catalysed by cysteine synthase: cysK (J7445_01940).

Methionine biosynthesis, aspartate => homoserine => methionine (module M00017, partly present)
Step 1: L-Aspartate => 4-Phospho-L-aspartate. Reaction R00480 (J7445_06225), as in step 1 of module M00016.
Step 2: 4-Phospho-L-aspartate => L-Aspartate 4-semialdehyde. Reaction R02291 (asd), as in step 2 of module M00016.
Step 3: L-Aspartate 4-semialdehyde => L-Homoserine. Reaction R01773 (J7445_02580), as in step 3 of module M00018. Alternatively: Reaction R01775 (J7445_02580), as in step 3 of module M00018.
Step 4: L-Homoserine => O-Succinyl-L-homoserine. Succinyl-CoA + L-Homoserine <=> CoA + O-Succinyl-L-homoserine (R01777, EC 2.3.1.46). Catalysed by homoserine O-acetyltransferase/O-succinyltransferase: J7445_03615.
Step 5: O-Succinyl-L-homoserine => L-Cystathionine. O-Succinyl-L-homoserine + L-Cysteine <=> L-Cystathionine + Succinate (R03260, EC 2.5.1.48). Catalysed by cystathionine gamma-synthase: J7445_03345.
Step 6: From the product of step 3: L-Homoserine => O-Phospho-L-homoserine. Reaction R01771 (thrB), as in step 4 of module M00018.
Step 7: O-Phospho-L-homoserine => L-Cystathionine. Reaction R13363. No gene is listed for this step.
Step 8: L-Cystathionine => L-Homocysteine. Reaction R01286. No gene is listed for this step.
Step 9: L-Homocysteine => L-Methionine. 5-Methyltetrahydropteroyltri-L-glutamate + L-Homocysteine <=> Tetrahydropteroyltri-L-glutamate + L-Methionine (R04405, EC 2.1.1.14). Catalysed by 5-methyltetrahydropteroyltriglutamate--homocysteine methyltransferase: metE (J7445_04675).

Isoleucine biosynthesis, pyruvate => 2-oxobutanoate (module M00535, partly present)
Step 1: Pyruvate => (R)-2-Methylmalate. Reaction R07399. No gene is listed for this step.
Step 2: (R)-2-Methylmalate => 2-Methylmaleate. (R)-2-Methylmalate <=> 2-Methylmaleate + H2O (R03896, EC 4.2.1.35). Catalysed by 3-isopropylmalate/(R)-2-methylmalate dehydratase large subunit: leuC (J7445_02875); 3-isopropylmalate/(R)-2-methylmalate dehydratase small subunit: leuD (J7445_02855).
Step 3: 2-Methylmaleate => D-erythro-3-Methylmalate. 2-Methylmaleate + H2O <=> D-erythro-3-Methylmalate (R03898, EC 4.2.1.35). Catalysed by 3-isopropylmalate/(R)-2-methylmalate dehydratase large subunit: leuC; 3-isopropylmalate/(R)-2-methylmalate dehydratase small subunit: leuD.
Step 4: D-erythro-3-Methylmalate => 2-Oxobutanoate. 2-Oxobutanoate + CO2 + NADH + H+ <=> D-erythro-3-Methylmalate + NAD+ (R00994, EC 1.1.1.85). Catalysed by 3-isopropylmalate dehydrogenase: leuB (J7445_02835).

Cysteine biosynthesis, methionine => cysteine (module M00609, partly present)
Step 1: L-Methionine => S-Adenosyl-L-methionine. Orthophosphate + Diphosphate + S-Adenosyl-L-methionine <=> ATP + L-Methionine + H2O (R00177, EC 2.5.1.6). Catalysed by S-adenosylmethionine synthetase: metK (J7445_08135).
Step 2: S-Adenosyl-L-methionine => S-Adenosyl-L-homocysteine. Reaction R10404. No gene is listed for this step.
Step 3: S-Adenosyl-L-homocysteine => S-Ribosyl-L-homocysteine. S-Adenosyl-L-homocysteine + H2O <=> S-Ribosyl-L-homocysteine + Adenine (R00194, EC 3.2.2.9). Catalysed by adenosylhomocysteine nucleosidase: J7445_05895.
Step 4: S-Ribosyl-L-homocysteine => L-Homocysteine. S-Ribosyl-L-homocysteine <=> (S)-4,5-Dihydroxypentane-2,3-dione + L-Homocysteine (R01291, EC 4.4.1.21). Catalysed by S-ribosylhomocysteine lyase: luxS (J7445_01530).
Step 5: L-Homocysteine => L-Cystathionine. Reaction R10305. No gene is listed for this step.
Step 6: L-Cystathionine => L-Cysteine. Reaction R01001. No gene is listed for this step.

Serine biosynthesis, glycerate-3P => serine (module M00020, partly present)
Step 1: 3-Phospho-D-glycerate <=> 3-Phosphonooxypyruvate. Reaction R01513. No gene is listed for this step.
Step 2: 3-Phosphonooxypyruvate <=> O-Phospho-L-serine. O-Phospho-L-serine + 2-Oxoglutarate <=> 3-Phosphonooxypyruvate + L-Glutamate (R04173, EC 2.6.1.52). Catalysed by phosphoserine aminotransferase: serC (J7445_01730).
Step 3: O-Phospho-L-serine => L-Serine. O-Phospho-L-serine + H2O <=> L-Serine + Orthophosphate (R00582, EC 3.1.3.3). Catalysed by phosphoserine phosphatase: serB (J7445_00795).

Further reactions
- L-Threonine => 2-Oxobutanoate. L-Threonine <=> 2-Oxobutanoate + Ammonia (R00996, EC 4.3.1.19). Catalysed by threonine dehydratase: ilvA (J7445_05815).
- D-Fructose 1,6-bisphosphate <=> D-Glyceraldehyde 3-phosphate. D-Fructose 1,6-bisphosphate <=> Glycerone phosphate + D-Glyceraldehyde 3-phosphate (R01068, EC 4.1.2.13). Catalysed by fructose-bisphosphate aldolase, class II: fba (J7445_09525).
- Prephenate => L-Arogenate. Oxaloacetate + L-Arogenate <=> L-Aspartate + Prephenate (R01731, EC 2.6.1.57). Catalysed by aromatic-amino-acid transaminase: J7445_08025.
- L-Arogenate => L-Phenylalanine. L-Arogenate <=> L-Phenylalanine + H2O + CO2 (R00691, EC 4.2.1.51). Catalysed by chorismate mutase / prephenate dehydratase: pheA.
- D-Ribose 5-phosphate => 5-Phospho-alpha-D-ribose 1-diphosphate. ATP + D-Ribose 5-phosphate <=> AMP + 5-Phospho-alpha-D-ribose 1-diphosphate (R01049, EC 2.7.6.1). Catalysed by ribose-phosphate pyrophosphokinase: J7445_02160.
- 3-Methyl-2-oxobutanoic acid => alpha-Isopropylmalate. alpha-Isopropylmalate + CoA <=> Acetyl-CoA + 3-Methyl-2-oxobutanoic acid + H2O (R01213, EC 2.3.3.13). Catalysed by 2-isopropylmalate synthase: J7445_04430.
- alpha-Isopropylmalate => (2R,3S)-3-Isopropylmalate. (2R,3S)-3-Isopropylmalate <=> alpha-Isopropylmalate (R10170, EC 4.2.1.33). Catalysed by 3-isopropylmalate/(R)-2-methylmalate dehydratase large subunit: leuC; 3-isopropylmalate/(R)-2-methylmalate dehydratase small subunit: leuD.
- (2R,3S)-3-Isopropylmalate => 4-Methyl-2-oxopentanoate. (2R,3S)-3-Isopropylmalate + NAD+ <=> 4-Methyl-2-oxopentanoate + CO2 + NADH + H+ (R10052, EC 1.1.1.85). Catalysed by 3-isopropylmalate dehydrogenase: leuB.
- L-Aspartate <=> Oxaloacetate. L-Aspartate + 2-Oxoglutarate <=> Oxaloacetate + L-Glutamate (R00355, EC 2.6.1.1). Catalysed by aspartate aminotransferase: J7445_08770.
- L-Glutamate => L-Glutamine. ATP + L-Glutamate + Ammonia <=> ADP + Orthophosphate + L-Glutamine (R00253, EC 6.3.1.2). Catalysed by glutamine synthetase: glnA (J7445_01010).
- Glycine <=> L-Serine. 5,10-Methylenetetrahydrofolate + Glycine + H2O <=> Tetrahydrofolate + L-Serine (R00945, EC 2.1.2.1). Catalysed by glycine hydroxymethyltransferase: J7445_02605.
- L-Serine => Pyruvate. L-Serine <=> Pyruvate + Ammonia (R00220, EC 4.3.1.17, 4.3.1.19). Catalysed by L-serine dehydratase: J7445_09540; threonine dehydratase: ilvA.
- 2-Oxoglutarate <=> L-Glutamate. L-Alanine + 2-Oxoglutarate <=> Pyruvate + L-Glutamate (R00258, EC 2.6.1.2). Catalysed by alanine-synthesizing transaminase: J7445_04225.
- (S)-1-Pyrroline-5-carboxylate => L-Proline. L-Proline + NAD+ <=> (S)-1-Pyrroline-5-carboxylate + NADH + H+ (R01248, EC 1.5.1.2). Catalysed by pyrroline-5-carboxylate reductase: J7445_10690.
- O-Phospho-L-serine => L-Cysteine. O-Phospho-L-serine + Hydrogen sulfide <=> L-Cysteine + Orthophosphate (R07274, EC 2.5.1.47). Catalysed by cysteine synthase: cysK.
- L-Histidinol => L-Histidine. L-Histidinol + 2 NAD+ + H2O <=> L-Histidine + 2 NADH + 2 H+ (R01158, EC 1.1.1.23). Catalysed by histidinol dehydrogenase: hisD.
- L-Leucine <=> 4-Methyl-2-oxopentanoate. L-Leucine + 2-Oxoglutarate <=> 4-Methyl-2-oxopentanoate + L-Glutamate (R01090, EC 2.6.1.42). Catalysed by branched-chain amino acid aminotransferase: ilvE.

Modules complete in this genome
- Valine/isoleucine biosynthesis, pyruvate => valine / 2-oxobutanoate => isoleucine (M00019)
- Cysteine biosynthesis, serine => cysteine (M00021)
- Shikimate pathway, phosphoenolpyruvate + erythrose-4P => chorismate (M00022)
- Tryptophan biosynthesis, chorismate => tryptophan (M00023)
- Phenylalanine biosynthesis, chorismate => phenylpyruvate => phenylalanine (M00024)
- Tyrosine biosynthesis, chorismate => HPP => tyrosine (M00025)
- Histidine biosynthesis, PRPP => histidine (M00026)
- Ornithine biosynthesis, glutamate => ornithine (M00028)
- Citrate cycle, first carbon oxidation, oxaloacetate => 2-oxoglutarate (M00010)
- Glycolysis, core module involving three-carbon compounds (M00002)
- PRPP biosynthesis, ribose-5P => PRPP (M00005)
- Pentose phosphate pathway, non-oxidative phase, fructose-6P => ribose-5P (M00007)
- Proline biosynthesis, glutamate => proline (M00015)
- Lysine biosynthesis, succinyl-DAP pathway, aspartate => lysine (M00016)
- Threonine biosynthesis, aspartate => homoserine => threonine (M00018)
- Isoleucine biosynthesis, threonine => 2-oxobutanoate => isoleucine (M00570)
- Leucine biosynthesis, 2-oxoisovalerate => 2-oxoisocaproate (M00432)
- Arginine biosynthesis, ornithine => arginine (M00844)
